One subsystem of Lactobacillus plantarum strain S2T10D (Tjmoutinho/Lactobacillus), a genome-scale metabolic model of Lactiplantibacillus plantarum: 10 reactions and 9 genes.
The model file names no subsystems; reactions are grouped by the subsystem or pathway that their identifiers have in BiGG, VMH, KEGG or MetaCyc, so a group may be only a fragment of its pathway.

1. 2-amino-4-hydroxy-6-(D-erythro-1,2,3-trihydroxypropyl)-7,8-dihydropteridine glycolaldehyde-lyase, EC 4.1.2.25
   Dihydroneopterin <=> Glycolaldehyde + 6-hydroxymethyl dihydropterin  (cytosol)
   Genes: 1590_._478_._peg_._3238

2. ATP:2-amino-4-hydroxy-6-hydroxymethyl-7,8-dihydropteridine 6'-pyrophosphotransferase, EC 2.7.6.3
   ATP + 6-hydroxymethyl dihydropterin <=> AMP + H+ + 2-Amino-4-hydroxy-6-hydroxymethyl-7-8-dihydropteridinediphosphate  (cytosol)
   Genes: 1590_._478_._peg_._3237

3. 2-amino-4-hydroxy-6-hydroxymethyl-7,8-dihydropteridine-diphosphate:4-aminobenzoate 2-amino-4-hydroxydihydropteridine-6-methenyltransferase, EC 2.5.1.15
   ABEE + 2-Amino-4-hydroxy-6-hydroxymethyl-7-8-dihydropteridinediphosphate => PPi + H+ + Dihydropteroate  (cytosol)
   Genes: 1590_._478_._peg_._3233 or (1590_._478_._peg_._2514 or 1590_._478_._peg_._2515)

4. 2-amino-4-hydroxy-6-hydroxymethyl-7,8-dihydropteridine:4-aminobenzoate 2-amino-4-hydroxydihydropteridine-6-methenyltransferase, EC 2.5.1.15
   ABEE + 6-hydroxymethyl dihydropterin <=> H2O + Dihydropteroate  (cytosol)
   Genes: 1590_._478_._peg_._3233 or (1590_._478_._peg_._2514 or 1590_._478_._peg_._2515)

5. 7,8-dihydropteroate:L-glutamate ligase (ADP-forming), EC 6.3.2.12, 6.3.2.17
   ATP + L-Glutamate + Dihydropteroate => ADP + Phosphate + H+ + Dihydrofolate  (cytosol)
   Genes: (1590_._478_._peg_._3235 or 1590_._478_._peg_._484) and (1590_._478_._peg_._3235 or 1590_._478_._peg_._484)

6. GTP 8,9-hydrolase, EC 3.5.4.16
   H2O + GTP => Formamidopyrimidine nucleoside triphosphate  (cytosol)
   Genes: 1590_._478_._peg_._3236 or 1590_._478_._peg_._2195

7. formamidopyrimidine nucleoside triphosphate amidohydrolase, EC 3.5.4.16
   H2O + Formamidopyrimidine nucleoside triphosphate <=> Formate + H+ + 2,5-Diaminopyrimidine nucleoside triphosphate  (cytosol)
   Genes: 1590_._478_._peg_._3236 or 1590_._478_._peg_._2195

8. 2,5-Diaminopyrimidine nucleoside triphosphate mutase, EC 3.5.4.16
   2,5-Diaminopyrimidine nucleoside triphosphate <=> 2,5-Diamino-6-(5'-triphosphoryl-3',4'-trihydroxy-2'-oxopentyl)- amino-4-oxopyrimidine  (cytosol)
   Genes: 1590_._478_._peg_._3236 or 1590_._478_._peg_._2195

9. 2-Amino-4-hydroxy-6-(erythro-1,2,3-trihydroxypropyl) dihydropteridine triphosphate hydrolase, EC 3.5.4.16
   2,5-Diamino-6-(5'-triphosphoryl-3',4'-trihydroxy-2'-oxopentyl)- amino-4-oxopyrimidine => H2O + 7,8-Dihydroneopterin 3'-triphosphate  (cytosol)
   Genes: 1590_._478_._peg_._3236 or 1590_._478_._peg_._2195

10. Tetrahydrofolate:L-glutamate gamma-ligase (ADP-forming), EC 6.3.2.17
   ATP + L-Glutamate + Tetrahydrofolate => ADP + Phosphate + H+ + THF-L-glutamate  (cytosol)
   Genes: (1590_._478_._peg_._3235 or 1590_._478_._peg_._484) and (1590_._478_._peg_._3235 or 1590_._478_._peg_._484)

Genes: 1590_._478_._peg_._3233, 1590_._478_._peg_._2514, 1590_._478_._peg_._2515, 1590_._478_._peg_._3238, 1590_._478_._peg_._3236, 1590_._478_._peg_._2195, 1590_._478_._peg_._3237, 1590_._478_._peg_._3235, 1590_._478_._peg_._484

Subsystem: Folate biosynthesis